dTDP-D-desosamine biosynthesis in Lachnobacterium bovis NK4B19
Subsystem of Lachnobacterium_bovis_NK4B19_[LacbovNK4B19_FD]-draft (thh32/MiMiC2), a genome-scale metabolic model of Lachnobacterium bovis NK4B19. It holds 4 reactions and 2 genes.

1. dTDPglucose 4,6-hydro-lyase, EC 4.2.1.46
   dTDPglucose → H2O + dTDP-4-oxo-6-deoxy-D-glucose  (cytosol)
   Genes: scaffold00018_39103_38120

2. dTDP-4-acetamido-4,6-dideoxy-D-glucose:2-oxoglutarate aminotransferase, EC 2.6.1.33
   H+ + 2-Oxoglutarate + CoA + dTDP-4-acetamido-4,6-dideoxy-D-glucose ⇌ L-Glutamate + Acetyl-CoA + dTDP-4-oxo-6-deoxy-D-glucose  (cytosol)
   Genes: scaffold00012_47503_46424

3. dTDP-4-amino-4,6-dideoxy-D-glucose:2-oxoglutarate aminotransferase, EC 2.6.1.33
   2-Oxoglutarate + dTDP-4-amino-4,6-dideoxy-D-glucose ⇌ L-Glutamate + dTDP-4-oxo-6-deoxy-D-glucose  (cytosol)
   Genes: scaffold00012_47503_46424

4. dTDP-4-amino-4,6-dideoxy-D-galactose:2-oxoglutarate aminotransferase, EC 2.6.1.33
   2-Oxoglutarate + dTDP-4-amino-4,6-dideoxy-D-galactose ⇌ L-Glutamate + dTDP-4-oxo-6-deoxy-D-glucose  (cytosol)
   Genes: scaffold00012_47503_46424